One subsystem of Bacillus_subtilis_subsp__subtilis_str__168_SEED_model (cdanielmachado/carveme_paper), a genome-scale metabolic model of Bacillus subtilis: 3 reactions and 4 genes.
The model file names no subsystems; reactions are grouped by the subsystem or pathway that their identifiers have in BiGG, VMH, KEGG or MetaCyc, so a group may be only a fragment of its pathway.

reaction | equation | compartment | EC | gene rule | PMID
trans-3-Chloro-2-propene-1-ol:NAD+ oxidoreductase | NAD + trans-3-Chloro-2-propene-1-ol <=> NADH + H+ + 3-Chloroallyl aldehyde | cytosol_0 | 1.1.1.1 | adhA or adhB or yogA | -
cis-3-Chloro-2-propene-1-ol:NAD+ oxidoreductase | NAD + cis-3-Chloro-2-propene-1-ol <=> NADH + H+ + cis-3-Chloroallyl aldehyde | cytosol_0 | 1.1.1.1 | adhA or adhB or yogA | -
dichloromethane chloride lyase adding H2O chloride hydrolysing formaldehyde forming | H2O + Dichloromethane <=> Formaldehyde + 2 H+ + 2 Cl- | cytosol_0 | 4.5.1.3 | yjbK | -

Subsystem: Chloroalkane and chloroalkene degradation